One subsystem of 180_genome (pavan-kumar-s/community_modelling), a genome-scale metabolic model of an organism or community that the file does not name: 10 reactions and 10 genes.

1. glutamate racemase, EC 5.1.1.3
   L-Glutamate ⇌ D-Glutamate  (cytosol)
   Genes: NODE_1_2258245_2258976

2. UDP-N-acetylmuramoyl-L-alanine:D-glutamate ligase(ADP-forming), EC 6.3.2.9
   ATP + D-Glutamate + UDP-N-acetylmuramoyl-L-alanine → Phosphate + H+ + ADP + UDP-N-acetylmuramoyl-L-alanyl-D-glutamate  (cytosol)
   Genes: NODE_1_763774_762428

3. UDP-N-acetylmuramoyl-L-alanyl-D-glutamate:L-lysine gamma-ligase (ADP-forming), EC 6.3.2.7
   ATP + L-Lysine + UDP-N-acetylmuramoyl-L-alanyl-D-glutamate → Phosphate + H+ + ADP + UDP-N-acetylmuramoyl-L-alanyl-D-glutamyl-L-lysine  (cytosol)
   Genes: NODE_1_767590_766145

4. UDP-N-acetylmuramoyl-L-alanyl-D-glutamyl-L-lysine:alanyl-D-alanine ligase (ADP-forming), EC 6.3.2.10
   ATP + Ala-Ala + UDP-N-acetylmuramoyl-L-alanyl-D-glutamyl-L-lysine → Phosphate + H+ + ADP + UDP-N-acetylmuramoyl-L-alanyl-D-glutamyl-L-lysyl-D-alanyl-D-alanine  (cytosol)
   Genes: NODE_1_766154_764778

5. Phosphoenolpyruvate:UDP-N-acetyl-D-glucosamine 1-carboxyvinyl-transferase, EC 2.5.1.7
   Phosphoenolpyruvate + UDP-N-acetylglucosamine → Phosphate + UDP-N-acetylglucosamine enolpyruvate  (cytosol)
   Genes: NODE_1_1701601_1700345 or NODE_1_1722702_1721458 or NODE_1_40757_41995

6. UDP-N-acetylmuramate:NADP+ oxidoreductase, EC 1.3.1.98, 1.1.1.158
   H+ + NADH + UDP-N-acetylglucosamine enolpyruvate → NAD + UDP-MurNAc  (cytosol)
   Genes: NODE_1_174188_175054

7. UDP-N-acetylmuramate:L-alanine ligase (ADP-forming), EC 6.3.2.8
   ATP + L-Alanine + UDP-MurNAc → Phosphate + H+ + ADP + UDP-N-acetylmuramoyl-L-alanine  (cytosol)
   Genes: NODE_1_1717973_1719331

8. UDP-N-acetylmuramate:NADP+ oxidoreductase, EC 1.3.1.98, 1.1.1.158
   H+ + NADPH + UDP-N-acetylglucosamine enolpyruvate → NADP + UDP-MurNAc  (cytosol)
   Genes: NODE_1_174188_175054

9. D-AlanineD-Alanine ligase (ADP-forming), EC 6.3.2.4
   ATP + 2 D-Alanine → Phosphate + H+ + ADP + Ala-Ala  (cytosol)
   Genes: NODE_1_2257150_2258208

10. UDP-N-acetylmuramoyl-L-alanyl-D-glutamyl-meso-2,6-diaminoheptanedioate:D-alanyl-D-alanine ligase(ADP-forming), EC 6.3.2.10
   ATP + Ala-Ala + UDP-N-acetylmuramoyl-L-alanyl-D-gamma-glutamyl-meso-2-6-diaminopimelate → Phosphate + H+ + ADP + UDP-N-acetylmuramoyl-L-alanyl-D-glutamyl-6-carboxy-L-lysyl-D-alanyl- D-alanine  (cytosol)
   Genes: NODE_1_766154_764778

Subsystem: UDP-N-acetylmuramoyl-pentapeptide biosynthesis II (lysine-containing)